Lreu_100_23 (Lactobacillus_reuteri_MM41A_GEM): Arginine and proline metabolism
Organism: Limosilactobacillus reuteri
15 reactions and 21 genes.
The model file names no subsystems; reactions are grouped by the subsystem or pathway that their identifiers have in BiGG, VMH, KEGG or MetaCyc, so a group may be only a fragment of its pathway.

reaction | equation | compartment | EC | gene rule | PMID
4-aminobutyrate transaminase | 4-Aminobutanoate + 2-Oxoglutarate -> L-Glutamate + Succinic semialdehyde | cytosol | 2.6.1.19 | b2662_missing or LREU23DRAFT_RS06515 | -
Acetylornithine transaminase | N2-Acetyl-L-ornithine + 2-Oxoglutarate <-> N-Acetyl-L-glutamate 5-semialdehyde + L-Glutamate | cytosol | 2.6.1.11 | (b2662_missing or b1748_missing or b3359_missing or LREU23DRAFT_RS06515) or (LREU23DRAFT_RS06470 or LREU23DRAFT_RS09495) | -
Glutamate 5-kinase | ATP + L-Glutamate -> ADP + L-Glutamate 5-phosphate | cytosol | 2.7.2.11 | LREU23DRAFT_RS09335 | -
Glutamate-5-semialdehyde dehydrogenase | L-Glutamate 5-phosphate + H+ + NADPH -> L-Glutamate 5-semialdehyde + NADP+ + Phosphate | cytosol | 1.2.1.41 | LREU23DRAFT_RS09330 | -
L-glutamate 5-semialdehyde dehydratase (spontaneous) | L-Glutamate 5-semialdehyde <-> 1-Pyrroline-5-carboxylate + H2O + H+ | cytosol | - | - | -
Pyrroline-5-carboxylate reductase | 1-Pyrroline-5-carboxylate + 2 H+ + NADPH -> NADP+ + L-Proline | cytosol | 1.5.1.2 | LREU23DRAFT_RS09325 | -
Ornithine transaminase | 2-Oxoglutarate + L Ornithine <-> L-Glutamate 5-semialdehyde + L-Glutamate | cytosol | 2.6.1.13 | LREU23DRAFT_RS06515 | -
Succinate-semialdehyde dehydrogenase (NAD) | H2O + NAD+ + Succinic semialdehyde -> 2 H+ + NADH + Succinate | cytosol | 1.2.1.16, 1.2.1.24 | LREU23DRAFT_RS05760 | -
Succinate-semialdehyde dehydrogenase (NADP) | H2O + NADP+ + Succinic semialdehyde -> 2 H+ + NADPH + Succinate | cytosol | 1.2.1.16, 1.2.1.79 | LREU23DRAFT_RS05760 or b2661_missing | -
Carbamoyl-phosphate synthase (glutamine-hydrolysing) | 2 ATP + L-Glutamine + H2O + Bicarbonate -> 2 ADP + Carbamoyl phosphate + L-Glutamate + 2 H+ + Phosphate | cytosol | 6.3.5.5 | (LAR_RS00435_missing and LAR_RS00440_missing) or (LREU23DRAFT_RS08810 and LREU23DRAFT_RS08815) | -
Ornithine carbamoyltransferase | Carbamoyl phosphate + L Ornithine <-> L-Citrulline + H+ + Phosphate | cytosol | 2.1.3.3 | b4254_missing or LREU23DRAFT_RS09820 | -
Argininosuccinate synthase | L-Aspartate + ATP + L-Citrulline -> AMP + N(omega)-(L-Arginino)succinate + H+ + Diphosphate | cytosol | 6.3.4.5 | LREU23DRAFT_RS07645 | -
Argininosuccinate lyase | N(omega)-(L-Arginino)succinate <-> L-Arginine + Fumarate | cytosol | 4.3.2.1 | LREU23DRAFT_RS07650 | -
arginine deiminase | L-Arginine + H2O -> L-Citrulline + Ammonium | cytosol | 3.5.3.6 | LREU23DRAFT_RS09910 | -
Methylthioadenosine nucleosidase | 5-Methylthioadenosine + H2O -> 5-Methylthio-D-ribose + Adenine | cytosol | 3.2.2.16, 3.2.2.9 | LREU23DRAFT_RS10675 | -